One subsystem of bg11-EX_photon_e478.046-treatment_0h_30Context_Model (extrevaro/e-merlin), a genome-scale metabolic model of an organism or community that the file does not name: 12 reactions and 12 genes.
The model file names no subsystems; reactions are grouped by the subsystem or pathway that their identifiers have in BiGG, VMH, KEGG or MetaCyc, so a group may be only a fragment of its pathway.

1. Aspartate kinase, EC 2.7.2.4
   ATP C10H12N5O13P3 + L-Aspartate -> ADP C10H12N5O10P2 + 4-Phospho-L-aspartate  (cytosol)
   Genes: SGL_RS17290

2. Aspartate-semialdehyde dehydrogenase, EC 1.2.1.11
   H+ + NADPH + 4-Phospho-L-aspartate -> NADP+ + Phosphate + L-Aspartate 4-semialdehyde  (cytosol)
   Genes: SGL_RS16920

3. Dihydrodipicolinate synthase
   Pyruvate + L-Aspartate 4-semialdehyde -> 2 H2O + H+ + 2,3-Dihydrodipicolinate  (cytosol)
   Genes: SGL_RS16925

4. Dihydrodipicolinate reductase (NADPH), EC 1.3.1.26
   H+ + NADPH + 2,3-Dihydrodipicolinate -> NADP+ + 2,3,4,5-Tetrahydrodipicolinate  (cytosol)
   Genes: SGL_RS02200

5. Tetrahydrodipicolinate succinylase, EC 2.3.1.117
   H2O + 2,3,4,5-Tetrahydrodipicolinate + Succinyl-CoA -> CoA + N-Succinyl-2-L-amino-6-oxoheptanedioate  (cytosol)

6. Succinyldiaminopimelate transaminase, EC 2.6.1.17
   2-Oxoglutarate + N-Succinyl-LL-2,6-diaminoheptanedioate <-> L-Glutamate + N-Succinyl-2-L-amino-6-oxoheptanedioate  (cytosol)
   Genes: SGL_RS03410 or SGL_RS13490

7. Homoserine kinase, EC 2.7.1.39
   ATP C10H12N5O13P3 + L-Homoserine -> ADP C10H12N5O10P2 + H+ + O-Phospho-L-homoserine  (cytosol)
   Genes: SGL_RS07645

8. Threonine synthase, EC 4.2.3.1
   H2O + O-Phospho-L-homoserine -> Phosphate + L-Threonine  (cytosol)
   Genes: SGL_RS07980 or SGL_RS10720

9. Succinyl-diaminopimelate desuccinylase, EC 3.5.1.18
   H2O + N-Succinyl-LL-2,6-diaminoheptanedioate -> LL-2,6-Diaminoheptanedioate + Succinate  (cytosol)

10. Diaminopimelate epimerase, EC 5.1.1.7
   LL-2,6-Diaminoheptanedioate <-> Meso-2,6-Diaminoheptanedioate  (cytosol)
   Genes: SGL_RS17890

11. Diaminopimelate decarboxylase, EC 4.1.1.20
   H+ + Meso-2,6-Diaminoheptanedioate -> CO2 + L-Lysine  (cytosol)
   Genes: SGL_RS16710

12. Lysine decarboxylase, EC 4.1.1.18
   H+ + L-Lysine -> CO2 + 1,5-Diaminopentane  (cytosol)
   Genes: SGL_RS02955

Subsystem: Threonine and Lysine Metabolism